AGORA2 Escherichia coli DEC3C: Cell wall biosynthesis
Organism: Escherichia coli DEC3C
39 reactions and 37 genes.

1. R07384 (CDPEAS)
   CMP + 2 H+ + Plasmenylethanolamine <-> 1-Alkenyl-2-acylglycerol + CDP-ethanolamine(1-)  (cytosol)
   Genes: BC35_RS23530 or WP_000964134.1

2. Ethanolamine ammonia-lyase (ETHAAL), EC 4.3.1.7
   Ethanolamine -> Acetaldehyde + Ammonium  (cytosol)
   Genes: (BC35_RS09110 or WP_000769961.1) or (BC35_RS09115 or WP_000372370.1) or (WP_000423729.1 or BC35_RS16455)

3. Ethanolamine phosphorylase (ETHAP), EC 4.99.1.-
   Ethanolamine + phosphate -> (2-Aminoethyl)phosphonate + Hydrogen peroxide  (cytosol)
   Genes: BC35_RS05120

4. glucosamine-1-phosphate N-acetyltransferase (G1PACT), EC 2.3.1.157
   Acetyl-CoA + D-Glucosamine 1-phosphate -> N-Acetyl-D-glucosamine 1-phosphate + CoA + H+  (cytosol)
   Genes: 868145.3.5027_5_4.peg

5. glutamine synthetase (uaaAgld) (GLNSP1), EC 6.3.1.2
   ATP + Ammonium + Undecaprenyl-diphospho-N-acetylmuramoyl-(N-acetylglucosamine)-L-alanyl-D-glutamyl-L-lysyl-D-alanyl-D-alanine -> ADP + H+ + phosphate + Undecaprenyl-diphospho-N-acetylmuramoyl-(N-acetylglucosamine)-L-alanyl-D-glutaminyl-L-lysyl-D-alanyl-D-alanine  (cytosol)
   Genes: BC35_RS02005

6. 3-hydroxybutyryl-CoA dehydrogenase (HBCD), EC 1.1.1.157
   3-hydroxyadipyl-CoA + NAD+ -> 2 H+ + NADH + 3-Oxoadipyl-CoA  (cytosol)

7. Hexadecanoyl(palmitoyl)-glycerol-3-phosphate O-acyltransferase (HDG3PACT)
   Glycerol 3-phosphate + fa6coa,Iso-C16:0 CoA Isohexadecanoyl-CoA <-> 1-hexadecanoyl-sn-glycerol 3-phosphate + CoA  (cytosol)
   Genes: (WP_001272796.1 or BC35_RS01085) or (BC35_RS06305 and BC35_RS16990)

8. phosphoglucosamine mutase (PGAMT), EC 5.4.2.10
   D-Glucosamine 1-phosphate <-> D-Glucosamine 6-phosphate  (cytosol)
   Genes: 868145.3.4401_3.peg

9. Stearoyl-glycerol-3-phosphate O-acyltransferase (SGAT)
   Glycerol 3-phosphate + Stearoyl-CoA (n-C18:0CoA) -> 1-octadecanoyl-sn-glycerol 3-phosphate + CoA  (cytosol)
   Genes: (BC35_RS01085 or WP_001272796.1) or (BC35_RS06305 and BC35_RS16990)

10. Tetradecanoyl-CoA(myristoyl)-glycerol-3-phosphate O-acyltransferase (TDG3PACT)
   Glycerol 3-phosphate + Tetradecanoyl-CoA (n-C14:0CoA) <-> 1-tetradecanoyl-sn-glycerol 3-phosphate + CoA  (cytosol)
   Genes: (BC35_RS01085 or WP_001272796.1) or (BC35_RS16990 and BC35_RS06305)

11. dTDP-4-amino-4,6-dideoxy-D-glucose transaminase (TDPAGTA), EC 2.6.1.59
   dTDP-4-dehydro-6-deoxy-alpha-D-glucose(2-) + L-glutamate -> 2-Oxoglutarate + dTDP-4-amino-4,6-dideoxy-D-galactose  (cytosol)
   Genes: BC35_RS02395

12. dTDP-4-amino-4,6-dideoxy-D-glucose acetyltransferase (TDPADGAT), EC 2.3.1.210
   Acetyl-CoA + dTDP-4-amino-4,6-dideoxy-D-galactose -> CoA + dTDP-4-acetamido-4,6-dideoxy-D-galactose + H+  (cytosol)
   Genes: BC35_RS02400

13. DTDP-4-Dehydrorhamnose 3, 5-Epimerase (TDPDRE), EC 5.1.3.13
   dTDP-4-dehydro-6-deoxy-alpha-D-glucose(2-) -> dTDP-4-dehydro-6-deoxy-L-mannose(2-)  (cytosol)

14. myristoyl-lipoteichoic acid synthesis (n=24), linked, N-acetylglucosamine substituted (TECA5S140), EC 2.7.8.-
   Myristoyllipoteichoic acid (n=24), linked, unsubstituted + 24 UDP-N-acetyl-alpha-D-glucosamine(2-) <-> 24 H+ + Myristoyllipoteichoic acid (n=24), linked, N-acetyl-D-glucosamine + 24 UDP  (cytosol)
   Genes: BC35_RS02430

15. palmitoyl-lipoteichoic acid synthesis (n=24), linked, N-acetylglucosamine substituted (TECA5S160), EC 2.7.8.-
   Palmitoyllipoteichoic acid (n=24), linked, unsubstituted + 24 UDP-N-acetyl-alpha-D-glucosamine(2-) <-> 24 H+ + Palmitoyllipoteichoic acid (n=24), linked, N-acetyl-D-glucosamine + 24 UDP  (cytosol)
   Genes: BC35_RS02430

16. stearoyl-lipoteichoic acid synthesis (n=24), linked, N-acetylglucosamine substituted (TECA5S180), EC 2.7.8.-
   Stearoyllipoteichoic acid (n=24), linked, unsubstituted + 24 UDP-N-acetyl-alpha-D-glucosamine(2-) <-> 24 H+ + Stearoyllipoteichoic acid (n=24), linked, N-acetyl-D-glucosamine + 24 UDP  (cytosol)
   Genes: BC35_RS02430

17. anteisopentadecanoyl-lipoteichoic acid synthesis (n=24), linked, N-acetylglucosamine substituted (TECA5SAI15), EC 2.7.8.-
   Anteisopentadecanoyllipoteichoic acid (n=24), linked, unsubstituted + 24 UDP-N-acetyl-alpha-D-glucosamine(2-) <-> Anteisopentadecanoyllipoteichoic acid (n=24), linked, N-acetyl-D-glucosamine + 24 H+ + 24 UDP  (cytosol)
   Genes: BC35_RS02430

18. anteisoheptadecanoyl-lipoteichoic acid synthesis (n=24), linked, N-acetylglucosamine substituted (TECA5SAI17), EC 2.7.8.-
   Anteisoheptadecanoyllipoteichoic acid (n=24), linked, unsubstituted + 24 UDP-N-acetyl-alpha-D-glucosamine(2-) <-> Anteisoheptadecanoyllipoteichoic acid (n=24), linked, N-acetyl-D-glucosamine + 24 H+ + 24 UDP  (cytosol)
   Genes: BC35_RS02430

19. isotetradecanoyl-lipoteichoic acid synthesis (n=24), linked, N-acetylglucosamine substituted (TECA5SI14), EC 2.7.8.-
   Isotetradecanoyllipoteichoic acid (n=24), linked, unsubstituted + 24 UDP-N-acetyl-alpha-D-glucosamine(2-) <-> 24 H+ + Isotetradecanoyllipoteichoic acid (n=24), linked, N-acetyl-D-glucosamine + 24 UDP  (cytosol)
   Genes: BC35_RS02430

20. isopentadecanoyl-lipoteichoic acid synthesis (n=24), linked, N-acetylglucosamine substituted (TECA5SI15), EC 2.7.8.-
   Isopentadecanoyllipoteichoic acid (n=24), linked, unsubstituted + 24 UDP-N-acetyl-alpha-D-glucosamine(2-) <-> 24 H+ + Isopentadecanoyllipoteichoic acid (n=24), linked, N-acetyl-D-glucosamine + 24 UDP  (cytosol)
   Genes: BC35_RS02430

21. isohexadecanoyl-lipoteichoic acid synthesis (n=24), linked, N-acetylglucosamine substituted (TECA5SI16), EC 2.7.8.-
   Isohexadecanoyllipoteichoic acid (n=24), linked, unsubstituted + 24 UDP-N-acetyl-alpha-D-glucosamine(2-) <-> 24 H+ + Isohexadecanoyllipoteichoic acid (n=24), linked, N-acetyl-D-glucosamine + 24 UDP  (cytosol)
   Genes: BC35_RS02430

22. isoheptadecanoyl-lipoteichoic acid synthesis (n=24), linked, N-acetylglucosamine substituted (TECA5SI17), EC 2.7.8.-
   Isoheptadecanoyllipoteichoic acid (n=24), linked, unsubstituted + 24 UDP-N-acetyl-alpha-D-glucosamine(2-) <-> 24 H+ + Isoheptadecanoyllipoteichoic acid (n=24), linked, N-acetyl-D-glucosamine + 24 UDP  (cytosol)
   Genes: BC35_RS02430

23. UDP-N-acetylenolpyruvoylglucosamine reductase (UAPGR), EC 1.1.1.158
   H+ + NADPH + UDP-N-acetyl-3-O-(1-carboxyvinyl)-D-glucosamine -> NADP+ + UDP-N-acetylmuramate  (cytosol)
   Genes: WP_001016661.1 or BC35_RS22955

24. UDP-N-acetylmuramoyl-L-alanine synthetase (UAMAS), EC 6.3.2.8
   L-alanine + ATP + UDP-N-acetylmuramate -> ADP + H+ + phosphate + UDP-N-acetylmuramoyl-L-alanine  (cytosol)
   Genes: BC35_RS23510 or (WP_000919231.1 or WP_000044849.1)

25. UDP-N-acetylmuramoyl-L-alanyl-D-glutamate synthetase (UAMAGS), EC 6.3.2.9
   ATP + D-Glutamate + UDP-N-acetylmuramoyl-L-alanine -> ADP + H+ + phosphate + UDP-N-acetylmuramoyl-L-alanyl-D-glutamate  (cytosol)
   Genes: BC35_RS23525

26. UDP-N-acetylmuramoyl-L-alanyl-D-glutamate:L-lysine ligase (AMAGLL)
   ATP + L-lysine + UDP-N-acetylmuramoyl-L-alanyl-D-glutamate <-> ADP + H+ + phosphate + UDP-N-acetylmuramoyl-L-alanyl-alpha-D-glutamyl-L-lysine  (cytosol)
   Genes: BC35_RS07050 or WP_000192748.1

27. UDP-N-acetylmuramoyl-L-alanyl-D-glutamyl-meso-2,6-diaminopimelate synthetase (UAAGDS), EC 6.3.2.13
   meso-2,6-Diaminoheptanedioate + ATP + UDP-N-acetylmuramoyl-L-alanyl-D-glutamate -> ADP + H+ + phosphate + UDP-N-acetylmuramoyl-L-alanyl-D-gamma-glutamyl-meso-2,6-diaminopimelate  (cytosol)
   Genes: BC35_RS23540

28. UDP-N-acetylmuramoyl-L-alanyl-D-glutamyl-meso-2,6-diaminopimeloyl-D-alanyl-D-alanine synthetase (UGMDDS), EC 6.3.2.15
   D-Alanyl-D-alanine + ATP + UDP-N-acetylmuramoyl-L-alanyl-D-gamma-glutamyl-meso-2,6-diaminopimelate -> ADP + H+ + phosphate + UDP-N-acetylmuramoyl-L-alanyl-D-glutamyl-meso-2,6-diaminopimeloyl-D-alanyl-D-alanine  (cytosol)

29. phospho-N-acetylmuramoyl-pentapeptide-transferase (meso-2,6-diaminopimelate) (PAPPT3), EC 2.7.8.13
   Undecaprenyl phosphate + UDP-N-acetylmuramoyl-L-alanyl-D-glutamyl-meso-2,6-diaminopimeloyl-D-alanyl-D-alanine -> Undecaprenyl-diphospho-N-acetylmuramoyl-L-alanyl-D-glutamyl-meso-2,6-diaminopimeloyl-D-alanyl-D-alanine + UMP  (cytosol)
   Genes: WP_000964134.1 or BC35_RS23530

30. UDP-N-acetylglucosamine-N-acetylmuramyl-(pentapeptide)pyrophosphoryl-undecaprenol N-acetylglucosamine transferase (UAGPT3), EC 2.4.1.227
   UDP-N-acetyl-alpha-D-glucosamine(2-) + Undecaprenyl-diphospho-N-acetylmuramoyl-L-alanyl-D-glutamyl-meso-2,6-diaminopimeloyl-D-alanyl-D-alanine -> H+ + Undecaprenyl-diphospho-N-acetylmuramoyl-(N-acetylglucosamine)-L-ala-D-glu-meso-2,6-diaminopimeloyl-D-ala-D-ala + UDP  (cytosol)
   Genes: BC35_RS23515 or WP_001275836.1

31. glutamine synthetase (uaagmda) (GLNSP3), EC 6.3.1.2
   ATP + Ammonium + Undecaprenyl-diphospho-N-acetylmuramoyl-(N-acetylglucosamine)-L-ala-D-glu-meso-2,6-diaminopimeloyl-D-ala-D-ala -> ADP + H+ + phosphate + Undecaprenyl-diphospho-N-acetylmuramoyl-(N-acetylglucosamine)-L-alanyl-D-glutaminyl-meso-2,6-diaminopimeloyl-D-alanyl-D-alanine  (cytosol)
   Genes: BC35_RS02005

32. Peptidoglycan subunit synthesis (PEPGLY)
   Peptidoglycan polymer (n-1 subunits) + H+ + Undecaprenyl-diphospho-N-acetylmuramoyl-(N-acetylglucosamine)-L-ala-D-glu-meso-2,6-diaminopimeloyl-D-ala-D-ala -> Peptidoglycan polymer (n subunits) + CO2 + Undecaprenyl diphosphate  (cytosol)
   Genes: BC35_RS05025 or BC35_RS23235

33. undecaprenyl-diphosphatase (UDCPDP), EC 3.6.1.27
   H2O + Undecaprenyl diphosphate -> H+ + phosphate + Undecaprenyl phosphate  (cytosol)
   Genes: WP_001301859.1 or BC35_RS06315 or WP_001281927.1

34. UDP-N-acetylglucosamine:undecaprenylphosphate N-acetylglucosamine -1-phosphate transferase (ACGAMT), EC 2.7.8.33
   UDP-N-acetyl-alpha-D-glucosamine(2-) + Undecaprenyl phosphate -> UMP + Undecaprenyl diphospho N-acetyl-glucosamine  (cytosol)
   Genes: BC35_RS02430

35. phospho-N-acetylmuramoyl-pentapeptide-transferase (gamma-glutamate) (PAPPT2), EC 2.7.8.13
   UDP-N-acetylmuramoyl-L-alanyl-gamma-D-glutamyl-L-lysyl-D-alanyl-D-alanine + Undecaprenyl phosphate -> Undecaprenyl-diphospho-N-acetylmuramoyl-L-alanyl-gamma-D-glutamyl-L-lysyl-D-alanyl-D-alanine + UMP  (cytosol)
   Genes: WP_000964134.1 or BC35_RS23530

36. UDP-N-acetylglucosamine-N-acetylmuramyl-(pentapeptide)pyrophosphoryl-undecaprenol N-acetylglucosamine transferase (UAGPT2), EC 2.4.1.227
   Undecaprenyl-diphospho-N-acetylmuramoyl-L-alanyl-gamma-D-glutamyl-L-lysyl-D-alanyl-D-alanine + UDP-N-acetyl-alpha-D-glucosamine(2-) -> H+ + Undecaprenyl-diphospho-N-acetylmuramoyl-(N-acetylglucosamine)-L-alanyl-gamma-D-glutamyl-L-lysyl-D-alanyl-D-alanine + UDP  (cytosol)
   Genes: BC35_RS23515 or WP_001275836.1

37. glutamine synthetase (uaaGgla) (GLNSP2), EC 6.3.1.2
   ATP + Ammonium + Undecaprenyl-diphospho-N-acetylmuramoyl-(N-acetylglucosamine)-L-alanyl-gamma-D-glutamyl-L-lysyl-D-alanyl-D-alanine -> ADP + H+ + phosphate + Undecaprenyl-diphospho-N-acetylmuramoyl-(N-acetylglucosamine)-L-alanyl-D-isoglutaminyl-L-lysyl-D-alanyl-D-alanine  (cytosol)
   Genes: BC35_RS02005

38. Undecaprenyl diphosphate synthase (UDCPDPS), EC 2.5.1.31
   Farnesyl diphosphate + 8 Isopentenyl diphosphate -> 8 Diphosphate + Undecaprenyl diphosphate  (cytosol)
   Genes: BC35_RS23125

39. URFGTT, EC 2.1.1.-
   2-Octaprenyl-6-methoxy-1,4-benzoquinone + S-Adenosyl-L-methionine -> 2-Octaprenyl-3-methyl-6-methoxy-1,4-benzoquinone + S-Adenosyl-L-homocysteine + H+  (cytosol)
   Genes: 868145.3.5198_13.peg